Model Exported from COBRA Toolbox (emilpaulitz/PCM): Glyoxylate and dicarboxylate metabolism
Organism: an organism or community that the file does not name
10 reactions and 14 genes.

1. Acetate:CoA ligase (AMP-forming), EC 6.2.1.1
   Adenosine 5-triphosphate + CoA + Acetate -> Diphosphate, Pyrophosphate + Adenosine 5-monophosphate + [FA0705] CoA 2:0 [Acetyl coenzyme A]  (chloroplast)
   Genes: LOC112286963

2. acetyl-CoA:oxaloacetate C-acetyltransferase (thioester-hydrolysing), EC 2.3.3.1, 2.3.3.3, 2.3.3.5, 2.3.3.16
   H2O, water + [FA0705] CoA 2:0 [Acetyl coenzyme A] + Oxaloacetate -> CoA + H+, proton + Citrate  (chloroplast)

3. L-glutamate:ferredoxin oxidoreductase (transaminating), EC 1.4.7.1
   alpha-Ketoglutarate, 2-Oxoglutarate + Glutamine + 2 H+, proton + 2 Reduced ferredoxin -> 2 Glutamate + 2 Oxidized ferredoxin  (chloroplast)
   Genes: LOC112283025 or LOC112284730 or LOC112286024 or LOC112291706 or LOC112293678

4. citrate hydro-lyase (cis-aconitate-forming), EC 4.2.1.3
   Citrate <-> H2O, water + cis-Aconitate  (chloroplast)
   Genes: LOC112292378 or LOC112292402

5. isocitrate hydro-lyase (cis-aconitate-forming), EC 4.2.1.3
   Isocitrate <-> H2O, water + cis-Aconitate  (chloroplast)
   Genes: LOC112292378 or LOC112292402

6. 10-formyltetrahydrofolate amidohydrolase, EC 3.5.1.10
   H2O, water + 10-Formyltetrahydrofolate -> Formate + H+, proton + 5,6,7,8-Tetrahydrofolate  (chloroplast)
   Genes: GRMZM2G019437_T03.CDS or GRMZM2G155626_T01.CDS or GRMZM2G019437_T01.CDS or GRMZM2G019437_T02.CDS or GRMZM2G168281_T01.CDS
   Note: Evidence and GPR from Uniprot or BRENDA

7. D-glycerate:NAD+ 2-oxidoreductase, EC 1.1.1.26, 1.1.1.29, 1.1.1.81
   NAD+ + Glycerate <-> NADH + Hydroxypyruvate  (chloroplast)
   Note: Imported from aragem model, gpr from Uniprot

8. hydrogen-peroxide:hydrogen-peroxide oxidoreductase, EC 1.11.1.21, 1.11.1.6
   2 Hydrogen peroxide -> 2 H2O, water + O2, oxygen  (chloroplast)
   Note: Imported from aragem model, gpr from Uniprot

9. oxalyl-CoA carboxy-lyase (formyl-CoA-forming), EC 4.1.1.8
   Oxalyl-CoA -> CO2, carbon dioxide + Formyl-CoA  (chloroplast)
   Note: Evidence and GPR from Uniprot or BRENDA

10. methylmalonyl-CoA epimerase, EC 5.1.99.1
   (R)-Methylmalonyl-CoA -> (S)-Methylmalonyl-CoA  (chloroplast)
   Genes: Potri.018G056200
   Note: Evidence and GPR from Uniprot or BRENDA

Genes: LOC112283025, LOC112284730, LOC112286024, LOC112291706, LOC112293678, LOC112286963, LOC112292378, LOC112292402, GRMZM2G019437_T03.CDS, GRMZM2G155626_T01.CDS, GRMZM2G019437_T01.CDS, GRMZM2G019437_T02.CDS, GRMZM2G168281_T01.CDS, Potri.018G056200